D-Glutamine and D-glutamate metabolism in Staphylococcus aureus subsp. aureus 6850
Subsystem of 1392476.3 (emmamglass/PATHGENN), a genome-scale metabolic model of Staphylococcus aureus subsp. aureus 6850. It holds 3 reactions and 4 genes.
The model file names no subsystems; reactions are grouped by the subsystem or pathway that their identifiers have in BiGG, VMH, KEGG or MetaCyc, so a group may be only a fragment of its pathway.
Identifiers like saue:RSAU_001597 are KEGG genes, often of other species, which seem to stand in for this genome's matching genes.

- ATP + L-Alanine + UDP-MurNAc => ADP + Phosphate + H+ + UDP-N-acetylmuramoyl-L-alanine in the cytosol. UDP-N-acetylmuramate:L-alanine ligase (ADP-forming) (EC 6.3.2.8), encoded by saue:RSAU_001597 or metz:METMT2_0819.
- UDP-N-acetylmuramoyl-L-alanine + D-Glutamate + ATP => UDP-N-acetylmuramoyl-L-alanyl-D-glutamate + ADP + Phosphate + H+ in the cytosol. UDP-N-acetylmuramoyl-L-alanine:D-glutamate ligase(ADP-forming) (EC 6.3.2.9), encoded by sau:SA1026.
- L-Glutamate <=> D-Glutamate in the cytosol. Glutamate Racemase (EC 5.1.1.3), encoded by sar:SAR1123.

Genes: sau:SA1026, saue:RSAU_001597, metz:METMT2_0819, sar:SAR1123